Cardiolipin Biosynthesis CL(10:0/17:0/i-17:0/18:2(9Z,11Z)) (SMP0178517)

Organism: Homo sapiens
Category: Metabolic

Description
Cardiolipin (CL) is an important component of the inner mitochondrial membrane where it constitutes about 20% of the total lipid composition. It is essential for the optimal function of numerous enzymes that are involved in mitochondrial energy metabolism (Wikipedia). Cardiolipin biosynthesis occurs mainly in the mitochondria, but there also exists an alternative synthesis route for CDP-diacylglycerol that takes place in the endoplasmic reticulum. This second route may supplement this pathway. All membrane-localized enzymes are coloured dark green in the image. First, dihydroxyacetone phosphate (or glycerone phosphate) from glycolysis is used by the cytosolic enzyme glycerol-3-phosphate dehydrogenase [NAD(+)] to synthesize sn-glycerol 3-phosphate. Second, the mitochondrial outer membrane enzyme glycerol-3-phosphate acyltransferase esterifies an acyl-group to the sn-1 position of sn-glycerol 3-phosphate to form 1-acyl-sn-glycerol 3-phosphate (lysophosphatidic acid or LPA). Third, the enzyme 1-acyl-sn-glycerol-3-phosphate acyltransferase converts LPA into phosphatidic acid (PA or 1,2-diacyl-sn-glycerol 3-phosphate) by esterifying an acyl-group to the sn-2 position of the glycerol backbone. PA is then transferred to the inner mitochondrial membrane to continue cardiolipin synthesis. Fourth, magnesium-dependent phosphatidate cytidylyltransferase catalyzes the conversion of PA into CDP-diacylglycerol. Fifth, CDP-diacylglycerol--glycerol-3-phosphate 3-phosphatidyltransferase synthesizes phosphatidylglycerophosphate (PGP). Sixth, phosphatidylglycerophosphatase and protein-tyrosine phosphatase dephosphorylates PGP to form phosphatidylglycerol (PG). Last, cardiolipin synthase catalyzes the synthesis of cardiolipin by transferring a phosphatidyl group from a second CDP-diacylglycerol to PG. It requires a divalent metal cation cofactor.

Reactions among these elements
1. Dihydroxyacetone phosphate + NADH => Glycerol 3-phosphate + NAD; catalysed by Glycerol-3-phosphate dehydrogenase [NAD(+)], cytoplasmic (GPD1)
2. Decanoyl-CoA + Glycerol 3-phosphate => Coenzyme A + LysoPA(10:0/0:0); catalysed by Glycerol-3-phosphate acyltransferase (GPAM), glycerol-3-phosphate acyltransferase
3. LysoPA(10:0/0:0) + Heptadecanoyl-CoA => Coenzyme A + PA(10:0/17:0); catalysed by 1-Acyl-sn-glycerol-3-phosphate acyltransferase epsilon

Proteins
Glycerol-3-phosphate dehydrogenase [NAD(+)], cytoplasmic (GPD1, P21695); 1-Acyl-sn-glycerol-3-phosphate acyltransferase epsilon (AGPAT5, Q9NUQ2); Phosphatidate cytidylyltransferase 2 (CDS2, O95674); CDP-diacylglycerol--glycerol-3-phosphate 3-phosphatidyltransferase, mitochondrial (PGS1, Q32NB8); Phosphatidylglycerophosphatase and protein-tyrosine phosphatase 1 (PTPMT1, Q8WUK0); Cardiolipin synthase (CRLS1, Q9UJA2); Glycerol-3-phosphate acyltransferase

Genes in the diagram
GPAM

Metabolites
CDP-DG(i-17:0/18:2(9Z,11Z)); Coenzyme A; Cytidine monophosphate; Cytidine triphosphate; Decanoyl-CoA; Dihydroxyacetone phosphate; Glycerol 3-phosphate; Heptadecanoyl-CoA; Hydrogen Ion; LysoPA(10:0/0:0); NAD; NADH; PA(10:0/17:0); PG(16:0/16:0); Phosphate; Pyrophosphate; Water

References
PMID 16678169, PMID 21173190, PMID 22409430, PMID 18238778, PMID 24549054, PMID 7772607, PMID 14702039, PMID 17974005